A KEGG organism pathway
Organism: Bifidobacterium breve DSM 20213 = JCM 1192 (Prokaryotes > Bacteria > Actinomycetota > Bifidobacterium)
Derived from the reference map by orthology, which does not show that the pathway is active here.

Reactions:
UDP-N-acetyl-alpha-D-glucosamine => UDP-N-acetyl-3-(1-carboxyvinyl)-D-glucosamine. Phosphoenolpyruvate + UDP-N-acetyl-alpha-D-glucosamine <=> UDP-N-acetyl-3-(1-carboxyvinyl)-D-glucosamine + Orthophosphate (R00660, EC 2.5.1.7). Catalysed by UDP-N-acetylglucosamine 1-carboxyvinyltransferase: BBBR_1760.
UDP-N-acetyl-3-(1-carboxyvinyl)-D-glucosamine => UDP-N-acetylmuramate. UDP-N-acetylmuramate + NAD+ <=> UDP-N-acetyl-3-(1-carboxyvinyl)-D-glucosamine + NADH + H+ (R03191, EC 1.3.1.98). Catalysed by UDP-N-acetylmuramate dehydrogenase: BBBR_1674.
UDP-N-acetylmuramate => UDP-N-acetylmuramoyl-L-alanine. ATP + UDP-N-acetylmuramate + L-Alanine <=> ADP + Orthophosphate + UDP-N-acetylmuramoyl-L-alanine (R03193, EC 6.3.2.8). Catalysed by UDP-N-acetylmuramate--alanine ligase: BBBR_1317.
UDP-N-acetylmuramoyl-L-alanine => UDP-N-acetylmuramoyl-L-alanyl-D-glutamate. ATP + UDP-N-acetylmuramoyl-L-alanine + D-Glutamate <=> ADP + Orthophosphate + UDP-N-acetylmuramoyl-L-alanyl-D-glutamate (R02783, EC 6.3.2.9). Catalysed by UDP-N-acetylmuramoylalanine--D-glutamate ligase: BBBR_1320.
UDP-N-acetylmuramoyl-L-alanyl-gamma-D-glutamyl-L-lysine + D-Alanyl-D-alanine => UDPMurNAc(oyl-L-Ala-D-gamma-Glu-L-Lys-D-Ala-D-Ala). ATP + UDP-N-acetylmuramoyl-L-alanyl-gamma-D-glutamyl-L-lysine + D-Alanyl-D-alanine <=> ADP + Orthophosphate + UDPMurNAc(oyl-L-Ala-D-gamma-Glu-L-Lys-D-Ala-D-Ala) (R04573, EC 6.3.2.10). Catalysed by UDP-N-acetylmuramoyl-tripeptide--D-alanyl-D-alanine ligase: BBBR_1322.
UDPMurNAc(oyl-L-Ala-D-gamma-Glu-L-Lys-D-Ala-D-Ala) + di-trans,poly-cis-Undecaprenyl phosphate => MurAc(oyl-L-Ala-D-gamma-Glu-L-Lys-D-Ala-D-Ala)-diphospho-undecaprenol. UDPMurNAc(oyl-L-Ala-D-gamma-Glu-L-Lys-D-Ala-D-Ala) + di-trans,poly-cis-Undecaprenyl phosphate <=> UMP + MurAc(oyl-L-Ala-D-gamma-Glu-L-Lys-D-Ala-D-Ala)-diphospho-undecaprenol (R05629, EC 2.7.8.13). Catalysed by phospho-N-acetylmuramoyl-pentapeptide-transferase: BBBR_1321.
MurAc(oyl-L-Ala-D-gamma-Glu-L-Lys-D-Ala-D-Ala)-diphospho-undecaprenol => Undecaprenyl-diphospho-N-acetylmuramoyl-(N-acetylglucosamine)-L-alanyl-gamma-D-glutamyl-L-lysyl-D-alanyl-D-alanine. MurAc(oyl-L-Ala-D-gamma-Glu-L-Lys-D-Ala-D-Ala)-diphospho-undecaprenol + UDP-N-acetyl-alpha-D-glucosamine <=> Undecaprenyl-diphospho-N-acetylmuramoyl-(N-acetylglucosamine)-L-alanyl-gamma-D-glutamyl-L-lysyl-D-alanyl-D-alanine + UDP (R05662, EC 2.4.1.227). Catalysed by UDP-N-acetylglucosamine--N-acetylmuramyl-(pentapeptide) pyrophosphoryl-undecaprenol N-acetylglucosamine transferase: BBBR_1318.
Undecaprenyl-diphospho-N-acetylmuramoyl-(N-acetylglucosamine)-L-alanyl-gamma-D-glutamyl-L-lysyl-D-alanyl-D-alanine => Undecaprenyl-diphospho-N-acetylmuramoyl-(N-acetylglucosamine)-L-alanyl-D-isoglutaminyl-L-lysyl-D-alanyl-D-alanine. ATP + Undecaprenyl-diphospho-N-acetylmuramoyl-(N-acetylglucosamine)-L-alanyl-gamma-D-glutamyl-L-lysyl-D-alanyl-D-alanine + Ammonia <=> ADP + Orthophosphate + Undecaprenyl-diphospho-N-acetylmuramoyl-(N-acetylglucosamine)-L-alanyl-D-isoglutaminyl-L-lysyl-D-alanyl-D-alanine (R05030, EC 6.3.5.13). Catalysed by lipid II isoglutaminyl synthase (glutamine-hydrolysing): BBBR_0200; lipid II isoglutaminyl synthase (glutamine-hydrolysing): BBBR_0199.
UDP-N-acetylmuramoyl-L-alanyl-D-glutamate => UDP-N-acetylmuramoyl-L-alanyl-gamma-D-glutamyl-meso-2,6-diaminopimelate. ATP + UDP-N-acetylmuramoyl-L-alanyl-D-glutamate + meso-2,6-Diaminoheptanedioate <=> ADP + Orthophosphate + UDP-N-acetylmuramoyl-L-alanyl-gamma-D-glutamyl-meso-2,6-diaminopimelate (R02788, EC 6.3.2.13). Catalysed by UDP-N-acetylmuramoyl-L-alanyl-D-glutamate--2,6-diaminopimelate ligase: BBBR_1239.
UDP-N-acetylmuramoyl-L-alanyl-gamma-D-glutamyl-meso-2,6-diaminopimelate + D-Alanyl-D-alanine => UDP-N-acetylmuramoyl-L-alanyl-D-glutamyl-6-carboxy-L-lysyl-D-alanyl-D-alanine. ATP + UDP-N-acetylmuramoyl-L-alanyl-gamma-D-glutamyl-meso-2,6-diaminopimelate + D-Alanyl-D-alanine <=> ADP + Orthophosphate + UDP-N-acetylmuramoyl-L-alanyl-D-glutamyl-6-carboxy-L-lysyl-D-alanyl-D-alanine (R04617, EC 6.3.2.10). Catalysed by UDP-N-acetylmuramoyl-tripeptide--D-alanyl-D-alanine ligase: BBBR_1322.
UDP-N-acetylmuramoyl-L-alanyl-D-glutamyl-6-carboxy-L-lysyl-D-alanyl-D-alanine + di-trans,poly-cis-Undecaprenyl phosphate => Undecaprenyl-diphospho-N-acetylmuramoyl-L-alanyl-D-glutamyl-meso-2,6-diaminopimeloyl-D-alanyl-D-alanine. UDP-N-acetylmuramoyl-L-alanyl-D-glutamyl-6-carboxy-L-lysyl-D-alanyl-D-alanine + di-trans,poly-cis-Undecaprenyl phosphate <=> UMP + Undecaprenyl-diphospho-N-acetylmuramoyl-L-alanyl-D-glutamyl-meso-2,6-diaminopimeloyl-D-alanyl-D-alanine (R05630, EC 2.7.8.13). Catalysed by phospho-N-acetylmuramoyl-pentapeptide-transferase: BBBR_1321.
Undecaprenyl-diphospho-N-acetylmuramoyl-L-alanyl-D-glutamyl-meso-2,6-diaminopimeloyl-D-alanyl-D-alanine => Undecaprenyl-diphospho-N-acetylmuramoyl-(N-acetylglucosamine)-L-alanyl-D-glutamyl-meso-2,6-diaminopimeloyl-D-alanyl-D-alanine. Undecaprenyl-diphospho-N-acetylmuramoyl-L-alanyl-D-glutamyl-meso-2,6-diaminopimeloyl-D-alanyl-D-alanine + UDP-N-acetyl-alpha-D-glucosamine <=> Undecaprenyl-diphospho-N-acetylmuramoyl-(N-acetylglucosamine)-L-alanyl-D-glutamyl-meso-2,6-diaminopimeloyl-D-alanyl-D-alanine + UDP (R05032, EC 2.4.1.227). Catalysed by UDP-N-acetylglucosamine--N-acetylmuramyl-(pentapeptide) pyrophosphoryl-undecaprenol N-acetylglucosamine transferase: BBBR_1318.
UDP-N-acetyl-3-(1-carboxyvinyl)-D-glucosamine => UDP-N-acetylmuramate. UDP-N-acetylmuramate + NADP+ <=> UDP-N-acetyl-3-(1-carboxyvinyl)-D-glucosamine + NADPH + H+ (R03192, EC 1.3.1.98). Catalysed by UDP-N-acetylmuramate dehydrogenase: BBBR_1674.
D-Alanine <=> D-Alanyl-D-alanine. ATP + 2 D-Alanine <=> ADP + Orthophosphate + D-Alanyl-D-alanine (R01150, EC 6.3.2.4). Catalysed by D-alanine-D-alanine ligase: BBBR_0278.
trans,trans-Farnesyl diphosphate => di-trans,poly-cis-Undecaprenyl diphosphate. trans,trans-Farnesyl diphosphate + 8 Isopentenyl diphosphate <=> di-trans,poly-cis-Undecaprenyl diphosphate + 8 Diphosphate (R06447, EC 2.5.1.31). Catalysed by undecaprenyl diphosphate synthase: BBBR_0608.
di-trans,poly-cis-Undecaprenyl diphosphate => di-trans,poly-cis-Undecaprenyl phosphate. di-trans,poly-cis-Undecaprenyl diphosphate + H2O <=> di-trans,poly-cis-Undecaprenyl phosphate + Orthophosphate (R05627, EC 3.6.1.27). Catalysed by undecaprenyl-diphosphatase: BBBR_0957.

Other genes on the map:
BBBR_1324: peptidoglycan synthase [K03587; EC 3.4.16.4]
BBBR_0055: putative penicillin binding protein transpeptidase [K05364]
BBBR_1537: conserved hypothetical protein [K07259; EC 3.4.16.4, 3.4.21.-]

This pathway is Peptidoglycan biosynthesis - Bifidobacterium breve DSM 20213 = JCM 1192.
KEGG pathway bbrd00550
Class: Metabolism > Glycan biosynthesis and metabolism

Peptidoglycan is a macromolecule made of long aminosugar strands cross-linked by short peptides. It forms the cell wall in bacteria surrounding the cytoplasmic membrane. The glycan strands are typically comprised of repeating N-acetylglucosamine (GlcNAc) and N-acetylmuramic acid (MurNAc) disaccharides. Each MurNAc is linked to a peptide of three to five amino acid residues. Disaccharide subunits are first assembled on the cytoplasmic side of the bacterial membrane on a polyisoprenoid anchor (lipid I and II). Polymerization of disaccharide subunits by transglycosylases and cross-linking of glycan strands by transpeptidases occur on the other side of the membrane. Bacterial cell wall biosynthesis inhibitors form a major class of antibiotics.
